Vancomycin resistance - Acinetobacter sp. Tol 5
KEGG pathway aciz01502
Organism: Acinetobacter sp. Tol 5 (Prokaryotes > Bacteria > other Gammaproteobacteria > Acinetobacter)
Derived from the reference map by orthology, which does not show that the pathway is active here.
Class: Human Diseases > Drug resistance: antimicrobial

Vancomycin (VCM) is a glycopeptide antibiotic agent that inhibits the synthesis of peptidolgycan in the production of bacterial cell walls. It is active in most Gram-positive bacteria and acts by binding to the D-Ala-D-Ala C-terminus of pentapeptide, thus blocking the addition of subunits to the peptidoglycan backbone. The resistance to VCM was first described among enterococci in the late 1980s in Europe. Subsequently, vancomycin-resistant enteococci (VRE) have been observed in many countries. The genes encoding resistance are carried on plasmids that can tranfer themselves from cell to cell and on tranponsons that can jump from plamids to the chromosome. Up to now, at least six resistance operon types are characterized, namely VanA, VanB, VanC, VanD, VanE and VanG. The VanA and VanB operons are detected on plasmids or in the chromosome, whereas the rest are found in the chromosome. In addition, Streptomyces, which is non-pathogenic, non-glycopeptide-producing actinomycete, also shows high-level resistance to VCM. In Streptomyces, novel genes (vanK and vanJ) are characterized with no counterparts found in the resistance clusters of pathogenic bacteria. The expression of vancomycin resistance pathway is induced by the VanS-VanR two component system, and D-Ala-D-Lac or D-Ala-D-Ser dipsipeptides are formed in place of D-Ala-D-Ala dipeptide. Thus, VCM cannot bind to pentadepsipeptide[D-Lac] or pentadepsipeptide[D-Ser]. The D-Ala-D-Lac variation shows high levels of resistance to VCM, especially in VanA type, wheras the D-Ala-D-Ser variation shows low levels of resistance. The modified pepidoglycan can interact with cross-linking enzymes (PBPs), thus cell wall is successfully formed.

[Genes]
* mraY (TOL5_39040): phospho-N-acetylmuramoyl-pentapeptide-transferase [K01000; EC 2.7.8.13]
* dadX (TOL5_07620): alanine racemase [K01775; EC 5.1.1.1]
* alr (TOL5_16530): alanine racemase [K01775; EC 5.1.1.1]
* ddlB (TOL5_01700): D-alanine-D-alanine ligase [K01921; EC 6.3.2.4]
* ddlA (TOL5_03910): D-alanine-D-alanine ligase [K01921; EC 6.3.2.4]
* murF (TOL5_39050): UDP-N-acetylmuramoyl-tripeptide--D-alanyl-D-alanine ligase [K01929; EC 6.3.2.10]
* murG (TOL5_01680): UDP-N-acetylglucosamine--N-acetylmuramyl-(pentapeptide) pyrophosphoryl-undecaprenol N-acetylglucosamine transferase [K02563; EC 2.4.1.227]
